Cardiolipin Biosynthesis CL(18:2(9Z,12Z)/22:6(4Z,7Z,10Z,13Z,16Z,19Z)/22:6(4Z,7Z,10Z,13Z,16Z,19Z)/20:4(5Z,8Z,11Z,14Z)) (SMP0029557, PW030434)

Organism: Homo sapiens
Category: Metabolite Pathway / Metabolic

Steps:
1. NADH + Dihydroxyacetone phosphate + Hydrogen Ion => NAD + Glycerol 3-phosphate; catalyst: Glycerol-3-phosphate dehydrogenase [NAD(+)], cytoplasmic (GPD1)
2. Linoleoyl-CoA + Glycerol 3-phosphate => Coenzyme A + LPA(18:2(9Z,12Z)/0:0); catalyst: Glycerol-3-phosphate acyltransferase 1, mitochondrial (GPAM)
3. Docosahexaenoyl-CoA + LPA(18:2(9Z,12Z)/0:0) => Coenzyme A + PA(18:2(9Z,12Z)/22:6(4Z,7Z,10Z,13Z,16Z,19Z)); catalyst: 1-acyl-sn-glycerol-3-phosphate acyltransferase epsilon (AGPAT5)
4. Cytidine triphosphate + PA(18:2(9Z,12Z)/22:6(4Z,7Z,10Z,13Z,16Z,19Z)) => CDP-DG(18:2(9Z,12Z)/22:6(4Z,7Z,10Z,13Z,16Z,19Z)) + Pyrophosphate; catalyst: Phosphatidate cytidylyltransferase 2 (CDS2); EC 2.7.7.41
5. CDP-DG(18:2(9Z,12Z)/22:6(4Z,7Z,10Z,13Z,16Z,19Z)) + Glycerol 3-phosphate => Cytidine monophosphate + PGP(18:2(9Z,12Z)/22:6(4Z,7Z,10Z,13Z,16Z,19Z)); catalyst: CDP-diacylglycerol--glycerol-3-phosphate 3-phosphatidyltransferase, mitochondrial (PGS1); EC 2.7.8.5
6. Water + PGP(18:2(9Z,12Z)/22:6(4Z,7Z,10Z,13Z,16Z,19Z)) => PG(18:2(9Z,12Z)/22:6(4Z,7Z,10Z,13Z,16Z,19Z)) + Phosphate; catalyst: Phosphatidylglycerophosphatase and protein-tyrosine phosphatase 1 (PTPMT1)
7. PG(18:2(9Z,12Z)/22:6(4Z,7Z,10Z,13Z,16Z,19Z)) + CDP-DG(22:6(4Z,7Z,10Z,13Z,16Z,19Z)/20:4(5Z,8Z,11Z,14Z)) => Cytidine monophosphate + CL(18:2(9Z,12Z)/22:6(4Z,7Z,10Z,13Z,16Z,19Z)/22:6(4Z,7Z,10Z,13Z,16Z,19Z)/20:4(5Z,8Z,11Z,14Z)); catalyst: Cardiolipin synthase (CRLS1)

Linked pathways:
Glycolysis via Dihydroxyacetone phosphate

Proteins:
Phosphatidate cytidylyltransferase 2 (CDS2, O95674); Cardiolipin synthase (CRLS1, Q9UJA2); CDP-diacylglycerol--glycerol-3-phosphate 3-phosphatidyltransferase, mitochondrial (PGS1, Q32NB8); Glycerol-3-phosphate acyltransferase 1, mitochondrial (GPAM, Q9HCL2); Glycerol-3-phosphate dehydrogenase [NAD(+)], cytoplasmic (GPD1, P21695); Phosphatidylglycerophosphatase and protein-tyrosine phosphatase 1 (PTPMT1, Q8WUK0); 1-acyl-sn-glycerol-3-phosphate acyltransferase epsilon (AGPAT5, Q9NUQ2)

Metabolites:
CDP-DG(18:2(9Z,12Z)/22:6(4Z,7Z,10Z,13Z,16Z,19Z)); CDP-DG(22:6(4Z,7Z,10Z,13Z,16Z,19Z)/20:4(5Z,8Z,11Z,14Z)); CL(18:2(9Z,12Z)/22:6(4Z,7Z,10Z,13Z,16Z,19Z)/22:6(4Z,7Z,10Z,13Z,16Z,19Z)/20:4(5Z,8Z,11Z,14Z)); Coenzyme A; Cytidine monophosphate; Cytidine triphosphate; Dihydroxyacetone phosphate; Docosahexaenoyl-CoA; Glycerol 3-phosphate; Hydrogen Ion; LPA(18:2(9Z,12Z)/0:0); Linoleoyl-CoA; NAD; NADH; PA(18:2(9Z,12Z)/22:6(4Z,7Z,10Z,13Z,16Z,19Z)); PG(18:2(9Z,12Z)/22:6(4Z,7Z,10Z,13Z,16Z,19Z)); PGP(18:2(9Z,12Z)/22:6(4Z,7Z,10Z,13Z,16Z,19Z)); Phosphate; Pyrophosphate; Water

Description:
Cardiolipin (CL) is an important component of the inner mitochondrial membrane where it constitutes about 20% of the total lipid composition. It is essential for the optimal function of numerous enzymes that are involved in mitochondrial energy metabolism. (Wikipedia) Cardiolipin biosynthesis occurs mainly in the mitochondria, but there also exists an alternative synthesis route for CDP-diacylglycerol that takes place in the endoplasmic reticulum. This second route may supplement this pathway. All membrane-localized enzymes are coloured dark green in the image. First, dihydroxyacetone phosphate (or glycerone phosphate) from glycolysis is used by the cytosolic enzyme glycerol-3-phosphate dehydrogenase [NAD(+)] to synthesize sn-glycerol 3-phosphate. Second, the mitochondrial outer membrane enzyme glycerol-3-phosphate acyltransferase esterifies an acyl-group to the sn-1 position of sn-glycerol 3-phosphate to form 1-acyl-sn-glycerol 3-phosphate (lysophosphatidic acid or LPA). Third, the enzyme 1-acyl-sn-glycerol-3-phosphate acyltransferase converts LPA into phosphatidic acid (PA or 1,2-diacyl-sn-glycerol 3-phosphate) by esterifying an acyl-group to the sn-2 position of the glycerol backbone. PA is then transferred to the inner mitochondrial membrane to continue cardiolipin synthesis. Fourth, magnesium-dependent phosphatidate cytidylyltransferase catalyzes the conversion of PA into CDP-diacylglycerol. Fifth, CDP-diacylglycerol--glycerol-3-phosphate 3-phosphatidyltransferase synthesizes phosphatidylglycerophosphate (PGP). Sixth, phosphatidylglycerophosphatase and protein-tyrosine phosphatase dephosphorylates PGP to form phosphatidylglycerol (PG). Last, cardiolipin synthase catalyzes the synthesis of cardiolipin by transferring a phosphatidyl group from a second CDP-diacylglycerol to PG. It requires a divalent metal cation cofactor.

References:
PMID 16678169, PMID 21173190, PMID 22409430, PMID 18238778, PMID 16460752, PMID 24549054, PMID 7772607, PMID 14702039, PMID 17974005